One subsystem of GCA_000018045.1 (dienerlab/2026_strain_course), a genome-scale metabolic model of an organism or community that the file does not name: 24 reactions and 28 genes.

- NAD + L-Malate => CO2 + Pyruvate + NADH in the cytosol. (S)-malate:NAD+ oxidoreductase (decarboxylating) (EC 1.1.1.38), encoded by CP000822_1_1263 or CP000822_1_274 or CP000822_1_3095. KEGG R00214; MetaNetX MNXR101446.
- H2O + Pyruvate + ATP => Phosphate + 3 H+ + AMP + Phosphoenolpyruvate in the cytosol. ATP:pyruvate,water phosphotransferase (EC 2.7.9.2), encoded by CP000822_1_1434. KEGG R00199; MetaNetX MNXR103140.
- ATP + Oxaloacetate <=> CO2 + ADP + Phosphoenolpyruvate in the cytosol. ATP:oxaloacetate carboxy-lyase (transphosphorylating;phosphoenolpyruvate-forming) (EC 4.1.1.49), encoded by CP000822_1_4006. KEGG R00341; MetaNetX MNXR103099.
- 2-Phospho-D-glycerate <=> H2O + Phosphoenolpyruvate in the cytosol. 2-phospho-D-glycerate hydro-lyase (phosphoenolpyruvate-forming) (EC 4.2.1.11), encoded by CP000822_1_1279 or CP000822_1_3446. KEGG R00658; MetaNetX MNXR97932.
- NADP + L-Malate => CO2 + Pyruvate + NADPH in the cytosol. (S)-Malate:NADP+ oxidoreductase(oxaloacetate-decarboxylating) (EC 1.1.1.40), encoded by CP000822_1_274. KEGG R00216; MetaNetX MNXR101443.
- NAD + L-Malate <=> H+ + NADH + Oxaloacetate in the cytosol. (S)-malate:NAD+ oxidoreductase (EC 1.1.1.37), encoded by CP000822_1_3853. KEGG R00342; MetaNetX MNXR101439.
- H+ + Oxaloacetate => CO2 + Pyruvate in the cytosol. oxaloacetate carboxy-lyase (pyruvate-forming) (EC 1.1.1.40), encoded by CP000822_1_1263 or CP000822_1_274 or CP000822_1_3095 or CP000822_1_936. KEGG R00217; MetaNetX MNXR102097.
- H2O + D-fructose-1,6-bisphosphate => Phosphate + D-fructose-6-phosphate in the cytosol. D-Fructose-1,6-bisphosphate 1-phosphohydrolase (EC 3.1.3.11), encoded by CP000822_1_1961 or CP000822_1_2316 or CP000822_1_2555 or CP000822_1_2995 or CP000822_1_3575. KEGG R00762; MetaNetX MNXR106670.
- D-glucose-6-phosphate <=> D-fructose-6-phosphate in the cytosol. D-glucose-6-phosphate aldose-ketose-isomerase (EC 5.3.1.9), encoded by CP000822_1_3241 or CP000822_1_3507. KEGG R00771; MetaNetX MNXR106678.
- beta-D-Glucose 6-phosphate <=> D-fructose-6-phosphate in the cytosol. beta-D-Glucose 6-phosphate ketol-isomerase (EC 5.3.1.9), encoded by CP000822_1_3241 or CP000822_1_3507.
- D-fructose-1,6-bisphosphate <=> Glycerone-phosphate + Glyceraldehyde3-phosphate in the cytosol. D-fructose-1,6-bisphosphate D-glyceraldehyde-3-phosphate-lyase (glycerone-phosphate-forming) (EC 4.1.2.13), encoded by CP000822_1_3161 or CP000822_1_3565 or CP000822_1_3772 or CP000822_1_575. KEGG R01068; MetaNetX MNXR99459.
- Glyceraldehyde3-phosphate <=> Glycerone-phosphate in the cytosol. D-glyceraldehyde-3-phosphate aldose-ketose-isomerase (EC 5.3.1.1), encoded by CP000822_1_2559. KEGG R01015; MetaNetX MNXR104918.
- Sedoheptulose 1,7-bisphosphate <=> Glycerone-phosphate + D-Erythrose4-phosphate in the cytosol. Sedoheptulose 1,7-bisphosphate D-glyceraldehyde-3-phosphate-lyase (EC 4.1.2.13), encoded by CP000822_1_3161 or CP000822_1_3565 or CP000822_1_3772 or CP000822_1_575. KEGG R01829; MetaNetX MNXR99461.
- D-fructose-1-phosphate <=> Glycerone-phosphate + D-Glyceraldehyde in the cytosol. D-Fructose 1-phosphate D-glyceraldehyde-3-phosphate-lyase (EC 4.1.2.13), encoded by CP000822_1_3161 or CP000822_1_3565 or CP000822_1_3772 or CP000822_1_575. KEGG R02568; MetaNetX MNXR99460.
- 1,6-di-O-phosphonato-beta-D-fructofuranose <=> Glycerone-phosphate + Glyceraldehyde3-phosphate in the cytosol. beta-D-fructose-1,6-bisphosphate D-glyceraldehyde-3-phosphate-lyase (glycerone-phosphate-forming) (EC 4.1.2.13), encoded by CP000822_1_3161 or CP000822_1_3565 or CP000822_1_3772 or CP000822_1_575.
- Phosphate + NAD + Glyceraldehyde3-phosphate <=> H+ + NADH + 1,3-Bisphospho-D-glycerate in the cytosol. D-Glyceraldehyde-3-phosphate:NAD+ oxidoreductase(phosphorylating) (EC 1.2.1.12), encoded by CP000822_1_1208 or CP000822_1_1496 or CP000822_1_3567 or CP000822_1_359. KEGG R01061; MetaNetX MNXR100040.
- ATP + 3-Phosphoglycerate <=> ADP + 1,3-Bisphospho-D-glycerate in the cytosol. ATP:3-phospho-D-glycerate 1-phosphotransferase (EC 2.7.2.3), encoded by CP000822_1_3566. KEGG R01512; MetaNetX MNXR102538.
- 2-Phospho-D-glycerate <=> 3-Phosphoglycerate in the cytosol. 2-Phospho-D-glycerate 2,3-phosphomutase (EC 5.4.2.12), encoded by CP000822_1_1972 or CP000822_1_4207. KEGG R01518; MetaNetX MNXR102547.
- D-glucose-6-phosphate <=> beta-D-Glucose 6-phosphate in the cytosol. alpha-D-Glucose 6-phosphate ketol-isomerase (EC 5.3.1.9), encoded by CP000822_1_3241 or CP000822_1_3507.
- NAD + 3-(3,5-Diiodo-4-hydroxyphenyl)lactate <=> H+ + NADH + 3,5-Diiodo-4-hydroxyphenylpyruvate in the cytosol. 3-(3,5-Diiodo-4-hydroxyphenyl)lactate:NAD+ oxidoreductase (EC 1.1.1.37), encoded by CP000822_1_3853. KEGG R03431; MetaNetX MNXR108165.
- 3-Phospho-D-erythronate <=> H2O + Phosphoenol-4-deoxy-3-tetrulosonate in the cytosol. 3-Phospho-D-erythronate hydro-lyase (EC 4.2.1.11), encoded by CP000822_1_1279 or CP000822_1_3446. KEGG R04206; MetaNetX MNXR108733.
- 6-O-phosphonato-alpha-D-glucopyranose <=> 6-O-phosphonato-beta-D-fructofuranose in the cytosol. alpha-D-Glucose 6-phosphate ketol-isomerase (EC 5.3.1.9), encoded by CP000822_1_3241 or CP000822_1_3507.
- H2O + 1,6-di-O-phosphonato-beta-D-fructofuranose => Phosphate + 6-O-phosphonato-beta-D-fructofuranose in the cytosol. beta-D-Fructose 1,6-bisphosphate 1-phosphohydrolase (EC 3.1.3.11), encoded by CP000822_1_1961 or CP000822_1_2316 or CP000822_1_2555 or CP000822_1_2995 or CP000822_1_3575.
- H2O + 1,6-di-O-phosphonato-beta-D-fructofuranose => Phosphate + D-fructose-6-phosphate in the cytosol. Fructose-bisphosphatase (EC 3.1.3.11), encoded by CP000822_1_1961 or CP000822_1_2316 or CP000822_1_2555 or CP000822_1_2995 or CP000822_1_3575.

Subsystem: gluconeogenesis I